Pathway: Photosynthesis - Cyanobacterium endosymbiont of Epithemia turgida
KEGG pathway ceo00195
Organism: Cyanobacterium endosymbiont of Epithemia turgida (Prokaryotes > Bacteria > Cyanobacteriota > unclassified Cyanobacteria)
Derived from the reference map by orthology, which does not show that the pathway is active here.
Class: Metabolism > Energy metabolism

Photosynthesis in green plants and specialized bacteria is the process of utilizing light energy to synthesize organic compounds from carbon dioxide and water. It consists of the light dependent part (light reaction) and the light independent part (dark reaction, carbon fixation). The light reaction takes place in thylakoid, a membrane-bound compartment inside chloroplasts and cyanobacteria. The light energy is used by photosystems I and II to generate proton motive force and reducing power (NADPH or NADH). The proton motive force is used by ATP synthase to generate ATP, essentially in the same way as the mitochondrial respiratory chain. The supplies of ATP and NAD(P)H are then used to fix carbon dioxide.

## Reactions
  Plastoquinol + Oxidized plastocyanin => Plastoquinone + Reduced plastocyanin. Plastoquinol + 2 Oxidized plastocyanin + 2 H+ <=> Plastoquinone + 2 Reduced plastocyanin + 4 H+ (R03817, EC 7.1.1.6). Catalysed by cytochrome b6-f complex iron-sulfur subunit: petC (ETSB_0201).

## Other genes on the map
  petA (ETSB_0200): apocytochrome f [K02634]
  petB (ETSB_1574): cytochrome b6 [K02635]
  petD (ETSB_1573): cytochrome b6-f complex subunit IV [K02637]
  petG (ETSB_1921): cytochrome b6-f complex subunit PetG [K02640]
  petL (ETSB_1004): cytochrome b6-f complex subunit PetL [K02642]
  petM (ETSB_1601): putative cytochrome b6-f complex subunit [K02643]
  petN (ETSB_0210): cytochrome b6-f complex subunit PetN [K03689]
  petE (ETSB_0603): plastocyanin [K02638]
  petF1 (ETSB_0924): 2Fe-2S ferredoxin [K02639]
  petF2 (ETSB_1460): 2Fe-2S ferredoxin [K02639]
  petH (ETSB_0613): ferredoxin-NADP oxidoreductase [K02641; EC 1.18.1.2]
  atpC (ETSB_0067): F0F1 ATP synthase subunit epsilon [K02114]
  atpB (ETSB_0068): F0F1 ATP synthase subunit beta [K02112; EC 7.1.2.2, 7.2.2.1]
  atpC1 (ETSB_0460): F0F1 ATP synthase subunit gamma [K02115]
  atpA (ETSB_0459): F0F1 ATP synthase subunit alpha [K02111; EC 7.1.2.2, 7.2.2.1]
  atpD (ETSB_0458): F0F1 ATP synthase subunit delta [K02113]
  atpG (ETSB_0456): F0F1 ATP synthase subunit B' [K02109]
  atpF (ETSB_0457): F0F1 ATP synthase subunit B [K02109]
  atpH (ETSB_0455): F0F1 ATP synthase subunit C [K02110]
  atpI (ETSB_0454): F0F1 ATP synthase subunit A [K02108]

## Modules complete in this genome
  F-type ATPase, prokaryotes and chloroplasts (M00157)
  Cytochrome b6f complex (M00162)
